Amino acids and related molecules in an organism or community that the file does not name
Subsystem of lane122s000540_bin.2.p (franciscozorrilla/soil_auxo), a genome-scale metabolic model of an organism or community that the file does not name. It holds 32 reactions and 29 genes.
The model file names no subsystems; reactions are grouped by the subsystem or pathway that their identifiers have in BiGG, VMH, KEGG or MetaCyc, so a group may be only a fragment of its pathway.

1. Acetylornithine deacetylase, EC 3.5.1.14, 3.5.1.16
   N2-Acetyl-L-ornithine + H2O -> Acetate + L Ornithine  (cytosol)
   Genes: NODE_1_length_1058893_cov_77_315366_363

2. N6 acetyl LL 2 6 diaminoheptanedioate amidohydrolase
   N6 Acetyl LL 2 6 diaminopimelate + H2O <-> LL-2,6-Diaminoheptanedioate + Acetate  (cytosol)
   Genes: NODE_1_length_1058893_cov_77_315366_481

3. Ornithine carbamoyltransferase, EC 2.1.3.3
   Carbamoyl phosphate + L Ornithine <-> L-Citrulline + H+ + Phosphate  (cytosol)
   Genes: NODE_1_length_1058893_cov_77_315366_801

4. Ornithine transacetylase, EC 2.3.1.35
   N2-Acetyl-L-ornithine + L-Glutamate <-> N-Acetyl-L-glutamate + L Ornithine  (cytosol)
   Genes: NODE_1_length_1058893_cov_77_315366_806

5. Ornithine transaminase, EC 2.6.1.13
   2-Oxoglutarate + L Ornithine -> L-Glutamate 5-semialdehyde + L-Glutamate  (cytosol)
   Genes: NODE_3_length_989594_cov_103_351941_31

6. Acetyl L L diaminopimelate aminotransferase
   N Acetyl L 2 amino 6 oxopimelate + L-Glutamate -> N6 Acetyl LL 2 6 diaminopimelate + 2-Oxoglutarate  (cytosol)
   Genes: NODE_1_length_1058893_cov_77_315366_502

7. Histidinol phosphate transaminase, EC 2.6.1.9
   L-Glutamate + 3-(Imidazol-4-yl)-2-oxopropyl phosphate <-> 2-Oxoglutarate + L-Histidinol phosphate  (cytosol)
   Genes: NODE_2_length_1045098_cov_75_010510_258 or NODE_3_length_989594_cov_103_351941_582

8. Tetrahydrodipicolinate acetyltransferase, EC 2.3.1.-, 2.3.1.89
   Acetyl-CoA + H2O + 2,3,4,5-Tetrahydrodipicolinate <-> N Acetyl L 2 amino 6 oxopimelate + CoA  (cytosol)
   Genes: NODE_1_length_1058893_cov_77_315366_482

9. Arginase, EC 3.5.3.1
   L-Arginine + H2O -> L Ornithine + Urea  (cytosol)
   Genes: NODE_3_length_989594_cov_103_351941_33

10. D alanyl aminopeptidase, EC 3.4.13.22
   D-Alanyl-D-alanine + H2O -> 2 D-Alanine  (extracellular space)
   Genes: NODE_1_length_1058893_cov_77_315366_620

11. Dihydroxy acid dehydratase  2 3 dihydroxy 3 methylpentanoate
   (R)-2,3-Dihydroxy-3-methylpentanoate -> R 2 Oxo 3 methylpentanoate + H2O  (cytosol)
   Genes: NODE_2_length_1045098_cov_75_010510_183

12. Isoleucine dehydrogenase, EC 1.4.1.20, 1.4.1.9
   H2O + L-Isoleucine + NAD+ <-> R 2 Oxo 3 methylpentanoate + H+ + NADH + Ammonium  (cytosol)
   Genes: NODE_2_length_1045098_cov_75_010510_408

13. 2 3 diketo 5 methylthiopentyl 1 phosphate enolase, EC 3.1.3.77, 5.3.2.5
   2,3-diketo-5-methylthio-1-phosphopentane <-> 2 hydroxy 3 keto 5 methylthiopentenyl 1 phosphate + H+  (cytosol)
   Genes: NODE_1_length_1058893_cov_77_315366_548

14. 2 hydroxy 3 keto 5 methylthiopentenyl 1 phosphate phophatase
   2 hydroxy 3 keto 5 methylthiopentenyl 1 phosphate + H2O -> 1 2 dihydroxy 3 keto 5 methylthiopentene + H+ + Phosphate  (cytosol)
   Genes: NODE_1_length_1058893_cov_77_315366_547

15. Gamma glutamyltransferase, EC 3.4.19.13
   Reduced glutathione + H2O <-> Cys Gly + L-Glutamate  (extracellular space)
   Genes: NODE_2_length_1045098_cov_75_010510_8

16. 3 hydroxyisobutyryl CoA hydrolase, EC 3.1.2.4
   H2O + S 3 Hydroxyisobutyryl CoA C25H38N7O18P3S -> 3-Hydroxy-2-methylpropanoate + CoA + 2 H+  (cytosol)

17. 3 hydroxyisobutyrate dehydrogenase
   3-Hydroxy-2-methylpropanoate + NAD+ -> 2-Methyl-3-oxopropanoate + H+ + NADH  (cytosol)
   Genes: NODE_5_length_308367_cov_102_407451_212

18. Imidazole glycerol 3 phosphate synthase, EC 2.4.2.-, 4.1.3.-
   L-Glutamine + 5-[(5-phospho-1-deoxyribulos-1-ylamino)methylideneamino]-1-(5-phosphoribosyl)imidazole-4-carboxamide -> 5-Amino-1-(5-Phospho-D-ribosyl)imidazole-4-carboxamide + D-erythro-1-(Imidazol-4-yl)glycerol 3-phosphate + L-Glutamate + H+  (cytosol)
   Genes: NODE_3_length_989594_cov_103_351941_584

19. Imidazoleglycerol phosphate dehydratase, EC 4.2.1.19
   D-erythro-1-(Imidazol-4-yl)glycerol 3-phosphate -> H2O + 3-(Imidazol-4-yl)-2-oxopropyl phosphate  (cytosol)
   Genes: NODE_3_length_989594_cov_103_351941_581

20. Imidazolonepropionase, EC 3.5.2.7
   4-Imidazolone-5-propanoate + H2O -> N-Formimidoyl-L-glutamate  (cytosol)
   Genes: NODE_3_length_989594_cov_103_351941_132

21. Formimidoylglutamase, EC 3.5.3.8
   N-Formimidoyl-L-glutamate + H2O -> Formamide + L-Glutamate  (cytosol)
   Genes: NODE_3_length_989594_cov_103_351941_131

22. L amino acid ligase  L glycine L glycine
   ATP + 2 Glycine -> ADP + Glycylglycine + H+ + Phosphate  (cytosol)
   Genes: NODE_3_length_989594_cov_103_351941_300

23. Methylmalonate semialdehyde dehydrogenase  acylating
   CoA + S Methylmalonate semialdehyde + NAD+ -> CO2 + NADH + Propanoyl-CoA  (cytosol)
   Genes: NODE_3_length_989594_cov_103_351941_93

24. Phosphoribosyl AMP cyclohydrolase, EC 3.5.4.19
   H2O + 1-(5-Phosphoribosyl)-AMP -> 1-(5-Phosphoribosyl)-5-[(5-phosphoribosylamino)methylideneamino]imidazole-4-carboxamide  (cytosol)
   Genes: NODE_3_length_989594_cov_103_351941_585

25. Sulfinoalanine decarboxylase, EC 4.1.1.15, 4.1.1.29
   L-Cysteate + H+ -> CO2 + Taurine  (cytosol)

26. O succinylhomoserine lyase  methanethiol, EC 4.2.99.9
   Methanethiol + O-Succinyl-L-homoserine -> H+ + L-Methionine + Succinate  (cytosol)
   Genes: NODE_1_length_1058893_cov_77_315366_736

27. L methionine R oxide  H2O2
   Hydrogen peroxide + L-Methionine -> H2O + L methionine R oxide  (cytosol)
   Genes: NODE_2_length_1045098_cov_75_010510_164

28. L methionine R oxide reductase  trdrd
   L methionine R oxide + Reduced thioredoxin -> H2O + L-Methionine + Oxidized thioredoxin  (cytosol)
   Genes: NODE_2_length_1045098_cov_75_010510_164

29. L methionine S oxide reductase  H2O2
   Hydrogen peroxide + L-Methionine -> H2O + L Methionine S oxide  (cytosol)
   Genes: NODE_2_length_1045098_cov_75_010510_165

30. L methionine S oxide reductase  trdrd, EC 1.8.4.13, 1.8.4.14
   L Methionine S oxide + Reduced thioredoxin -> H2O + L-Methionine + Oxidized thioredoxin  (cytosol)
   Genes: NODE_2_length_1045098_cov_75_010510_165

31. Tryptophanase  L cysteine, EC 4.4.1.1, 4.4.1.28, 4.4.1.8
   L-Cysteine + H2O -> Hydrogen sulfide + Ammonium + Pyruvate  (cytosol)
   Genes: NODE_2_length_1045098_cov_75_010510_734

32. 2 keto 4 methylthiobutyrate transamination
   2-keto-4-methylthiobutyrate + L-Aspartate -> L-Methionine + Oxaloacetate  (cytosol)
   Genes: NODE_1_length_1058893_cov_77_315366_549

Genes: NODE_1_length_1058893_cov_77_315366_363, NODE_1_length_1058893_cov_77_315366_481, NODE_1_length_1058893_cov_77_315366_482, NODE_1_length_1058893_cov_77_315366_502, NODE_3_length_989594_cov_103_351941_33, NODE_1_length_1058893_cov_77_315366_620, NODE_2_length_1045098_cov_75_010510_183, NODE_1_length_1058893_cov_77_315366_548, NODE_3_length_989594_cov_103_351941_131, NODE_2_length_1045098_cov_75_010510_8, NODE_5_length_308367_cov_102_407451_212, NODE_1_length_1058893_cov_77_315366_547, NODE_2_length_1045098_cov_75_010510_258, NODE_3_length_989594_cov_103_351941_582, NODE_3_length_989594_cov_103_351941_584, NODE_3_length_989594_cov_103_351941_581, NODE_2_length_1045098_cov_75_010510_408, NODE_3_length_989594_cov_103_351941_132, NODE_3_length_989594_cov_103_351941_300, NODE_2_length_1045098_cov_75_010510_164, NODE_2_length_1045098_cov_75_010510_165, NODE_3_length_989594_cov_103_351941_93, NODE_1_length_1058893_cov_77_315366_801, NODE_1_length_1058893_cov_77_315366_806, NODE_3_length_989594_cov_103_351941_31, NODE_3_length_989594_cov_103_351941_585, NODE_1_length_1058893_cov_77_315366_736, NODE_2_length_1045098_cov_75_010510_734, NODE_1_length_1058893_cov_77_315366_549